A KEGG organism pathway
Organism: Paenibacillus donghaensis (Prokaryotes > Bacteria > Bacilli > Paenibacillus) (part 6 of 8)
The steps and any description are KEGG's general ones. This genome's genes are matched to them by orthology.

Further reactions:
- Phosphoenolpyruvate <=> Pyruvate. Nucleoside triphosphate + Pyruvate <=> NDP + Phosphoenolpyruvate (R02320, EC 2.7.1.40). Catalysed by pyruvate kinase: B9T62_02770, pyk.
- Oxaloacetate <=> L-Aspartate. L-Aspartate + H2O + Oxygen <=> Oxaloacetate + Ammonia + Hydrogen peroxide (R00357, EC 1.4.3.16). Catalysed by L-aspartate oxidase: nadB.
- L-Threonine O-3-phosphate <=> D-1-Aminopropan-2-ol O-phosphate. L-Threonine O-3-phosphate <=> D-1-Aminopropan-2-ol O-phosphate + CO2 (R06530, EC 4.1.1.81). Catalysed by threonine-phosphate decarboxylase: B9T62_01455.
- 2-Oxoglutarate <=> Succinyl-CoA. 2-Oxoglutarate + CoA + NAD+ <=> Succinyl-CoA + CO2 + NADH + H+ (R08549, EC 1.2.1.105). Catalysed by 2-oxoglutarate dehydrogenase E1 component: B9T62_33925; dihydrolipoyl dehydrogenase: lpdA; 2-oxoglutarate dehydrogenase E2 component (dihydrolipoamide succinyltransferase): B9T62_33920.
- D-Glutamate <=> D-Glutamine. D-Glutamine + H2O <=> D-Glutamate + Ammonia (R01579, EC 3.5.1.2). Catalysed by phosphoribosylformylglycinamidine synthase subunit PurQ / glutaminase: B9T62_35560.
- 5'-Methylthioadenosine <=> 5'-S-Methyl-5'-thioinosine. 5'-Methylthioadenosine + H2O <=> 5'-S-Methyl-5'-thioinosine + Ammonia (R09660, EC 3.5.4.31). Catalysed by 5-methylthioadenosine/S-adenosylhomocysteine deaminase: B9T62_19995, B9T62_25870.
- 2-Hydroxy-6-oxoocta-2,4,7-trienoate <=> 3-Vinylcatechol. 3-Vinylcatechol + Oxygen <=> 2-Hydroxy-6-oxoocta-2,4,7-trienoate (R05404, EC 1.13.11.2). Catalysed by catechol 2,3-dioxygenase: B9T62_08810.
- (S)-3-Hydroxyisobutyrate <=> (S)-Methylmalonate semialdehyde. (S)-3-Hydroxyisobutyrate + NAD+ <=> (S)-Methylmalonate semialdehyde + NADH + H+ (R05066, EC 1.1.1.31). Catalysed by 3-hydroxyisobutyrate dehydrogenase: B9T62_23280.
- (S)-Methylmalonate semialdehyde <=> Propanoyl-CoA. (S)-Methylmalonate semialdehyde + CoA + NAD+ <=> Propanoyl-CoA + CO2 + NADH + H+ (R00935, EC 1.2.1.27). Catalysed by malonate-semialdehyde dehydrogenase (acetylating) / methylmalonate-semialdehyde dehydrogenase: mmsA.
- (S)-Methylmalonate semialdehyde <=> Methylmalonate. (S)-Methylmalonate semialdehyde + NAD+ + H2O <=> Methylmalonate + NADH + H+ (R03869, EC 1.2.1.3). Catalysed by aldehyde dehydrogenase (NAD+): B9T62_30255.
- 2-Methylpropanoyl-CoA <=> [Dihydrolipoyllysine-residue (2-methylpropanoyl)transferase] S-(2-methylpropanoyl)dihydrolipoyllysine. 2-Methylpropanoyl-CoA + Enzyme N6-(dihydrolipoyl)lysine <=> CoA + [Dihydrolipoyllysine-residue (2-methylpropanoyl)transferase] S-(2-methylpropanoyl)dihydrolipoyllysine (R02662, EC 2.3.1.168). Catalysed by 2-oxoisovalerate dehydrogenase E2 component (dihydrolipoyl transacylase): B9T62_21075.
- 2-Phenylacetamide <=> Phenylacetic acid. 2-Phenylacetamide + H2O <=> Phenylacetic acid + Ammonia (R02540, EC 3.5.1.4). Catalysed by amidase: B9T62_01975, B9T62_03435, B9T62_13115, B9T62_37670.
- Mandelonitrile <=> Prunasin. Prunasin + H2O <=> Mandelonitrile + D-Glucose (R02558, EC 3.2.1.21). Catalysed by beta-glucosidase: B9T62_03165, B9T62_06335, B9T62_19880, B9T62_22310, B9T62_24770, B9T62_27645, B9T62_33200, B9T62_37195.
- Prunasin <=> Amygdalin. Prunasin + D-Glucose <=> Amygdalin + H2O (R02985, EC 3.2.1.21). Catalysed by beta-glucosidase: B9T62_03165, B9T62_06335, B9T62_19880, B9T62_22310, B9T62_24770, B9T62_27645, B9T62_33200, B9T62_37195.
- Isoquercitrin <=> Rutin. Rutin + H2O <=> Isoquercitrin + beta-L-Rhamnose (R13063, EC 3.2.1.40). Catalysed by alpha-L-rhamnosidase: B9T62_11620, B9T62_22465, B9T62_36655.
- Quercetin <=> Isoquercitrin. Isoquercitrin + H2O <=> Quercetin + beta-D-Glucose (R13065, EC 3.2.1.21). Catalysed by beta-glucosidase: B9T62_03165, B9T62_06335, B9T62_19880, B9T62_22310, B9T62_24770, B9T62_27645, B9T62_33200, B9T62_37195.
- Itaconate <=> Itaconyl-CoA. ATP + Itaconate + CoA <=> ADP + Orthophosphate + Itaconyl-CoA (R02404, EC 6.2.1.5). Catalysed by succinyl-CoA synthetase alpha subunit: B9T62_16655; succinyl-CoA synthetase beta subunit: B9T62_16660.
- Glycerone phosphate <=> Methylglyoxal. Glycerone phosphate <=> Methylglyoxal + Orthophosphate (R01016, EC 4.2.3.3). Catalysed by methylglyoxal synthase: mgsA (B9T62_20055).
- 2-Deoxy-5-keto-D-gluconic acid 6-phosphate <=> 2-Deoxy-5-keto-D-gluconic acid. 2-Deoxy-5-keto-D-gluconic acid + ATP <=> 2-Deoxy-5-keto-D-gluconic acid 6-phosphate + ADP (R05661, EC 2.7.1.92). Catalysed by 5-dehydro-2-deoxygluconokinase: iolC (B9T62_31140).
- D-Ribulose 5-phosphate <=> D-Ribulose. ATP + D-Ribulose <=> ADP + D-Ribulose 5-phosphate (R01526, EC 2.7.1.16). Catalysed by L-ribulokinase: B9T62_24265.
- GTP <=> Guanosine 3'-diphosphate 5'-triphosphate. ATP + GTP <=> AMP + Guanosine 3'-diphosphate 5'-triphosphate (R00429, EC 2.7.6.5). Catalysed by GTP diphosphokinase / guanosine-3',5'-bis(diphosphate) 3'-diphosphatase: B9T62_24660; GTP pyrophosphokinase: B9T62_07620, B9T62_34875.
- Guanosine 3'-diphosphate 5'-triphosphate <=> Guanosine 3',5'-bis(diphosphate). Guanosine 3'-diphosphate 5'-triphosphate + H2O <=> Guanosine 3',5'-bis(diphosphate) + Orthophosphate (R03409, EC 3.6.1.11, 3.6.1.40). Catalysed by exopolyphosphatase / guanosine-5'-triphosphate,3'-diphosphate pyrophosphatase: B9T62_14385.
- Guanosine 3',5'-bis(diphosphate) <=> GDP. Guanosine 3',5'-bis(diphosphate) + H2O <=> GDP + Diphosphate (R00336, EC 3.1.7.2). Catalysed by GTP diphosphokinase / guanosine-3',5'-bis(diphosphate) 3'-diphosphatase: B9T62_24660.
- GDP <=> GTP. GTP + Pyruvate <=> GDP + Phosphoenolpyruvate (R00430, EC 2.7.1.40). Catalysed by pyruvate kinase: B9T62_02770, pyk.
- GTP <=> 3',5'-Cyclic GMP. GTP <=> 3',5'-Cyclic GMP + Diphosphate (R00434, EC 4.6.1.1). Catalysed by adenylate cyclase: B9T62_37480.
- Guanine <=> GMP. GMP + Diphosphate <=> Guanine + 5-Phospho-alpha-D-ribose 1-diphosphate (R01229, EC 2.4.2.22, 2.4.2.8). Catalysed by hypoxanthine phosphoribosyltransferase: hpt (B9T62_25215), hpt (B9T62_32410); xanthine phosphoribosyltransferase: B9T62_07665, B9T62_30420, B9T62_34895.
- Xanthine <=> Xanthosine 5'-phosphate. Xanthosine 5'-phosphate + Diphosphate <=> Xanthine + 5-Phospho-alpha-D-ribose 1-diphosphate (R02142, EC 2.4.2.22, 2.4.2.8). Catalysed by hypoxanthine phosphoribosyltransferase: hpt; xanthine phosphoribosyltransferase: B9T62_07665, B9T62_30420, B9T62_34895.
- Xanthosine 5'-phosphate <=> Xanthosine. Xanthosine 5'-phosphate + H2O <=> Xanthosine + Orthophosphate (R02719, EC 3.1.3.5). Catalysed by 5'-nucleotidase: B9T62_04565; 2',3'-cyclic-nucleotide 2'-phosphodiesterase / 3'-nucleotidase / 5'-nucleotidase: B9T62_33250.
- Xanthosine <=> Xanthine. Xanthosine + Orthophosphate <=> Xanthine + alpha-D-Ribose 1-phosphate (R02297, EC 2.4.2.1). Catalysed by purine-nucleoside phosphorylase: B9T62_21015; purine-nucleoside phosphorylase: deoD; purine/pyrimidine-nucleoside phosphorylase: B9T62_01315.
- dGTP <=> dGMP. dGTP + H2O <=> dGMP + Diphosphate (R01855, EC 3.6.1.-). Catalysed by XTP/dITP diphosphohydrolase: B9T62_25525.
- dGTP <=> Deoxyguanosine. dGTP + H2O <=> Deoxyguanosine + Triphosphate (R01856, EC 3.1.5.1). Catalysed by dGTPase: B9T62_01055, B9T62_38295.
- Deoxyguanosine <=> dGMP. ATP + Deoxyguanosine <=> ADP + dGMP (R01967, EC 2.7.1.113). Catalysed by deoxyguanosine kinase: B9T62_06590.
- Deoxyguanosine <=> dGMP. dGMP + H2O <=> Deoxyguanosine + Orthophosphate (R01968, EC 3.1.3.5). Catalysed by 5'-nucleotidase: B9T62_04565; 2',3'-cyclic-nucleotide 2'-phosphodiesterase / 3'-nucleotidase / 5'-nucleotidase: B9T62_33250.
- Deoxyguanosine <=> Guanine. Deoxyguanosine + Orthophosphate <=> Guanine + 2-Deoxy-D-ribose 1-phosphate (R01969, EC 2.4.2.1). Catalysed by purine-nucleoside phosphorylase: B9T62_21015; purine-nucleoside phosphorylase: deoD.
- GTP <=> dGTP. GTP + Formate <=> dGTP + CO2 + H2O (R11633, EC 1.1.98.6). Catalysed by ribonucleoside-triphosphate reductase (formate): nrdD (B9T62_18410), nrdD (B9T62_34410).
- Tetrahydrofolate <=> 10-Formyltetrahydrofolate. 10-Formyltetrahydrofolate + H2O <=> Formate + Tetrahydrofolate (R00944, EC 3.5.1.10). Catalysed by formyltetrahydrofolate deformylase: purU (B9T62_01220).
- Folinic acid <=> 5,10-Methenyltetrahydrofolate. ATP + Folinic acid + H+ <=> ADP + Orthophosphate + 5,10-Methenyltetrahydrofolate (R02301, EC 6.3.3.2). Catalysed by 5-formyltetrahydrofolate cyclo-ligase: B9T62_38440.
- Tetrahydrofolate <=> 10-Formyltetrahydrofolate. L-Methionyl-tRNA + 10-Formyltetrahydrofolate <=> Tetrahydrofolate + N-Formylmethionyl-tRNA (R03940, EC 2.1.2.9). Catalysed by methionyl-tRNA formyltransferase: B9T62_09785.
- Tetrahydrofolate <=> 5,10-Methenyltetrahydrofolate. 5'-Phosphoribosylglycinamide + 5,10-Methenyltetrahydrofolate + H2O <=> 5'-Phosphoribosyl-N-formylglycinamide + Tetrahydrofolate (R04326, EC 2.1.2.2). Catalysed by phosphoribosylglycinamide formyltransferase 1: B9T62_35585.
- L-Methionine <=> Methanethiol. O-Acetyl-L-homoserine + Methanethiol <=> L-Methionine + Acetate (R00651, EC 2.5.1.49). Catalysed by O-acetylhomoserine (thiol)-lyase: B9T62_27600.
- Thiosulfate <=> Sulfite. Thiosulfate + Cyanide ion <=> Sulfite + Thiocyanate (R01931, EC 2.8.1.1). Catalysed by thiosulfate/3-mercaptopyruvate sulfurtransferase: B9T62_10940.
- Adenylyl sulfate <=> P1,P4-Bis(5'-adenosyl)tetraphosphate. Adenylyl sulfate + ATP <=> Sulfate + P1,P4-Bis(5'-adenosyl)tetraphosphate (R01618, EC 2.7.7.53). Catalysed by ATP adenylyltransferase: B9T62_22250.
- Adenosine <=> Adenine. Adenosine + Orthophosphate <=> Adenine + alpha-D-Ribose 1-phosphate (R01561, EC 2.4.2.1). Catalysed by purine-nucleoside phosphorylase: B9T62_21015; purine-nucleoside phosphorylase: deoD; purine-nucleoside/S-methyl-5'-thioadenosine phosphorylase / adenosine deaminase: B9T62_23765; purine/pyrimidine-nucleoside phosphorylase: B9T62_01315.
- AMP <=> Adenine. AMP + Diphosphate <=> Adenine + 5-Phospho-alpha-D-ribose 1-diphosphate (R00190, EC 2.4.2.7). Catalysed by adenine phosphoribosyltransferase: B9T62_24670, B9T62_25205.
- P1,P4-Bis(5'-adenosyl)tetraphosphate <=> ADP. ADP + ATP <=> Orthophosphate + P1,P4-Bis(5'-adenosyl)tetraphosphate (R00126, EC 2.7.7.53). Catalysed by ATP adenylyltransferase: B9T62_22250.
- ATP <=> 3',5'-Cyclic AMP. ATP <=> 3',5'-Cyclic AMP + Diphosphate (R00089, EC 4.6.1.1). Catalysed by adenylate cyclase: B9T62_37480.
- 3',5'-Cyclic AMP <=> AMP. 3',5'-Cyclic AMP + H2O <=> AMP (R00191, EC 3.1.4.53). Catalysed by 3',5'-cyclic-AMP phosphodiesterase: B9T62_33560.
- dATP <=> dADP. dATP + Pyruvate <=> dADP + Phosphoenolpyruvate (R01138, EC 2.7.1.40). Catalysed by pyruvate kinase: B9T62_02770, pyk.
- dADP <=> dAMP. ATP + dAMP <=> ADP + dADP (R01547, EC 2.7.4.3). Catalysed by adenylate kinase: B9T62_28545.
- dAMP <=> Deoxyadenosine. dAMP + H2O <=> Deoxyadenosine + Orthophosphate (R02088, EC 3.1.3.5). Catalysed by 5'-nucleotidase: B9T62_04565; 2',3'-cyclic-nucleotide 2'-phosphodiesterase / 3'-nucleotidase / 5'-nucleotidase: B9T62_33250.
- Deoxyadenosine <=> Adenine. Deoxyadenosine + Orthophosphate <=> Adenine + 2-Deoxy-D-ribose 1-phosphate (R02557, EC 2.4.2.1). Catalysed by purine-nucleoside phosphorylase: B9T62_21015; purine-nucleoside phosphorylase: deoD.
- dAMP <=> Deoxyadenosine. ATP + Deoxyadenosine <=> ADP + dAMP (R02089, EC 2.7.1.76). Catalysed by deoxyadenosine/deoxycytidine kinase: B9T62_06595.
- ATP <=> dATP. ATP + Formate <=> dATP + CO2 + H2O (R11634, EC 1.1.98.6). Catalysed by ribonucleoside-triphosphate reductase (formate): nrdD.
- Methanesulfonic acid <=> Sulfite. Methanesulfonic acid + Reduced FMN + Oxygen <=> FMN + Sulfite + H2O + Formaldehyde (R10206, EC 1.14.14.34, 1.14.14.5). Catalysed by FMN reductase: ssuE (B9T62_34385).
- L-Methionine <=> Methanethiol. L-Methionine + H2O <=> Methanethiol + Ammonia + 2-Oxobutanoate (R00654, EC 4.4.1.11). Catalysed by methionine-gamma-lyase: B9T62_17785.
- L-Methionine <=> L-Methionine S-oxide. L-Methionine + Thioredoxin disulfide + H2O <=> L-Methionine S-oxide + Thioredoxin (R02025, EC 1.8.4.14). Catalysed by L-methionine (R)-S-oxide reductase: B9T62_35175.
- Cob(I)yrinate a,c diamide <=> Adenosyl cobyrinate a,c diamide. Cob(I)yrinate a,c diamide + ATP <=> Adenosyl cobyrinate a,c diamide + Triphosphate (R05220, EC 2.5.1.17). Catalysed by cob(I)alamin adenosyltransferase: B9T62_03865.
- 1-(5'-Phosphoribosyl)-5-amino-4-imidazolecarboxamide <=> 5-Amino-4-imidazolecarboxyamide. 1-(5'-Phosphoribosyl)-5-amino-4-imidazolecarboxamide + Diphosphate <=> 5-Amino-4-imidazolecarboxyamide + 5-Phospho-alpha-D-ribose 1-diphosphate (R04378, EC 2.4.2.7). Catalysed by adenine phosphoribosyltransferase: B9T62_24670, B9T62_25205.
- Hypoxanthine <=> Adenine. Adenine + H2O <=> Hypoxanthine + Ammonia (R01244, EC 3.5.4.2). Catalysed by adenine deaminase: B9T62_02040, B9T62_27010.
- Hypoxanthine <=> Deoxyinosine. Deoxyinosine + Orthophosphate <=> Hypoxanthine + 2-Deoxy-D-ribose 1-phosphate (R02748, EC 2.4.2.1). Catalysed by purine-nucleoside phosphorylase: B9T62_21015; purine-nucleoside phosphorylase: deoD.
- IMP <=> Hypoxanthine. IMP + Diphosphate <=> Hypoxanthine + 5-Phospho-alpha-D-ribose 1-diphosphate (R01132, EC 2.4.2.8). Catalysed by hypoxanthine phosphoribosyltransferase: hpt.
- Dimethylallyl diphosphate <=> tRNA containing 6-isopentenyladenosine. Dimethylallyl diphosphate + tRNA adenine <=> Diphosphate + tRNA containing 6-isopentenyladenosine (R01122, EC 2.5.1.75). Catalysed by tRNA dimethylallyltransferase: B9T62_15205.
- 3-Methyl-2-oxobutanoic acid <=> L-Valine. L-Valine + H2O + NAD+ <=> 3-Methyl-2-oxobutanoic acid + Ammonia + NADH + H+ (R01434, EC 1.4.1.9). Catalysed by leucine dehydrogenase: B9T62_38010.
- 3-Methyl-2-oxobutanoic acid <=> [Dihydrolipoyllysine-residue (2-methylpropanoyl)transferase] S-(2-methylpropanoyl)dihydrolipoyllysine. 3-Methyl-2-oxobutanoic acid + Enzyme N6-(lipoyl)lysine <=> [Dihydrolipoyllysine-residue (2-methylpropanoyl)transferase] S-(2-methylpropanoyl)dihydrolipoyllysine + CO2 (R01701, EC 1.2.4.4). Catalysed by 2-oxoisovalerate dehydrogenase E1 component subunit alpha: B9T62_21085; 2-oxoisovalerate dehydrogenase E1 component subunit beta: B9T62_21080.
- 2-Oxobutanoate <=> Propanoyl-CoA. 2 Oxidized ferredoxin + 2-Oxobutanoate + CoA <=> 2 Reduced ferredoxin + Propanoyl-CoA + CO2 + 2 H+ (R01199, EC 1.2.7.1). Catalysed by pyruvate ferredoxin oxidoreductase alpha subunit: B9T62_15945; pyruvate ferredoxin oxidoreductase gamma subunit: B9T62_15950.
- 2-Oxobutanoate <=> Propanoyl-CoA. 2-Oxobutanoate + CoA <=> Propanoyl-CoA + Formate (R06987, EC 2.3.1.54). Catalysed by formate C-acetyltransferase: pflB.
- 2-Oxobutanoate <=> 2-(alpha-Hydroxypropyl)thiamine diphosphate. 2-Oxobutanoate + Thiamin diphosphate <=> 2-(alpha-Hydroxypropyl)thiamine diphosphate + CO2 (R10996, EC 1.2.4.4). Catalysed by 2-oxoisovalerate dehydrogenase E1 component subunit alpha: B9T62_21085; 2-oxoisovalerate dehydrogenase E1 component subunit beta: B9T62_21080.
- 2-(alpha-Hydroxypropyl)thiamine diphosphate <=> Enzyme N6-(S-propyldihydrolipoyl)lysine. 2-(alpha-Hydroxypropyl)thiamine diphosphate + Enzyme N6-(lipoyl)lysine <=> Enzyme N6-(S-propyldihydrolipoyl)lysine + Thiamin diphosphate (R10997, EC 1.2.4.4). Catalysed by 2-oxoisovalerate dehydrogenase E1 component subunit alpha: B9T62_21085; 2-oxoisovalerate dehydrogenase E1 component subunit beta: B9T62_21080.
- (S)-3-Methyl-2-oxopentanoic acid <=> L-Isoleucine. L-Isoleucine + NAD+ + H2O <=> (S)-3-Methyl-2-oxopentanoic acid + Ammonia + NADH + H+ (R02196, EC 1.4.1.9). Catalysed by leucine dehydrogenase: B9T62_38010.
- (S)-3-Methyl-2-oxopentanoic acid <=> [Dihydrolipoyllysine-residue (2-methylpropanoyl)transferase] S-(2-methylbutanoyl)dihydrolipoyllysine. (S)-3-Methyl-2-oxopentanoic acid + Enzyme N6-(lipoyl)lysine <=> [Dihydrolipoyllysine-residue (2-methylpropanoyl)transferase] S-(2-methylbutanoyl)dihydrolipoyllysine + CO2 (R04225, EC 1.2.4.4). Catalysed by 2-oxoisovalerate dehydrogenase E1 component subunit alpha: B9T62_21085; 2-oxoisovalerate dehydrogenase E1 component subunit beta: B9T62_21080.
- (S)-2-Methylbutanoyl-CoA <=> [Dihydrolipoyllysine-residue (2-methylpropanoyl)transferase] S-(2-methylbutanoyl)dihydrolipoyllysine. (S)-2-Methylbutanoyl-CoA + Enzyme N6-(dihydrolipoyl)lysine <=> CoA + [Dihydrolipoyllysine-residue (2-methylpropanoyl)transferase] S-(2-methylbutanoyl)dihydrolipoyllysine (R03174, EC 2.3.1.168). Catalysed by 2-oxoisovalerate dehydrogenase E2 component (dihydrolipoyl transacylase): B9T62_21075.
- alpha-D-Glucose <=> D-Fructose (R00878, EC 5.3.1.5). Catalysed by xylose isomerase: xylA (B9T62_27550).
- D-Fructose <=> D-Fructose 6-phosphate. ATP + D-Fructose <=> ADP + D-Fructose 6-phosphate (R00760, EC 2.7.1.4). Catalysed by fructokinase: B9T62_02945, B9T62_04085.
- D-Fructose 1-phosphate <=> Glycerone phosphate. D-Fructose 1-phosphate <=> Glycerone phosphate + D-Glyceraldehyde (R02568, EC 4.1.2.13). Catalysed by fructose-bisphosphate aldolase, class I: B9T62_05750; fructose-bisphosphate aldolase, class II: fba.
- D-Fructose 1-phosphate <=> D-Fructose 1,6-bisphosphate. ATP + D-Fructose 1-phosphate <=> ADP + D-Fructose 1,6-bisphosphate (R13203, EC 2.7.1.56). Catalysed by 1-phosphofructokinase: pfkB (B9T62_21810).
- D-Fructose <=> D-Fructose 1-phosphate. Protein N(pi)-phospho-L-histidine + D-Fructose <=> Protein histidine + D-Fructose 1-phosphate (R03232, EC 2.7.1.202). Catalysed by fructose PTS system EIIBC or EIIC component: B9T62_21805.
- alpha-D-Glucose <=> beta-D-Glucose (R01602, EC 5.1.3.3). Catalysed by aldose 1-epimerase: B9T62_09940, B9T62_26370.
- beta-D-Glucose <=> beta-D-Glucose 6-phosphate. ATP + beta-D-Glucose <=> ADP + beta-D-Glucose 6-phosphate (R01600, EC 2.7.1.2). Catalysed by glucokinase: B9T62_02260, B9T62_11390, B9T62_22545, B9T62_32955.
- alpha-D-Glucose <=> Dextrin. Dextrin + H2O <=> D-Glucose + Dextrin (R01791, EC 3.2.1.10). Catalysed by oligo-1,6-glucosidase: B9T62_04365, B9T62_25560, B9T62_26630.
- alpha-D-Glucose 6-phosphate <=> alpha-D-Glucose. Protein N(pi)-phospho-L-histidine + D-Glucose <=> Protein histidine + alpha-D-Glucose 6-phosphate (R02738, EC 2.7.1.199). Catalysed by sugar PTS system EIIA component: B9T62_02615, B9T62_03745, B9T62_04780; glucose PTS system EIICBA or EIICB component: B9T62_03700, B9T62_09545.
- CTP <=> CMP. CTP + H2O <=> CMP + Diphosphate (R00515, EC 3.6.1.-). Catalysed by nucleoside triphosphate pyrophosphatase: B9T62_25105.
- CMP <=> Cytidine. CMP + H2O <=> Cytidine + Orthophosphate (R00511, EC 3.1.3.5, 3.1.3.-). Catalysed by 5'-nucleotidase: B9T62_04565; 2',3'-cyclic-nucleotide 2'-phosphodiesterase / 3'-nucleotidase / 5'-nucleotidase: B9T62_33250; pyrimidine 5'-nucleotidase: B9T62_01610.
- Cytidine <=> Uridine. Cytidine + H2O <=> Uridine + Ammonia (R01878, EC 3.5.4.5). Catalysed by cytidine deaminase: cdd (B9T62_24085).
- Cytidine <=> Cytosine. Cytidine + Orthophosphate <=> Cytosine + alpha-D-Ribose 1-phosphate (R02296, EC 2.4.2.2). Catalysed by pyrimidine-nucleoside phosphorylase: deoA; purine/pyrimidine-nucleoside phosphorylase: B9T62_01315.
- CMP <=> Cytidine. ATP + Cytidine <=> ADP + CMP (R00513, EC 2.7.1.48). Catalysed by uridine kinase: B9T62_33350.
- CMP <=> Cytidine. UTP + Cytidine <=> UDP + CMP (R00516). Catalysed by uridine kinase: B9T62_33350.
- CMP <=> Cytidine. GTP + Cytidine <=> GDP + CMP (R00517, EC 2.7.1.48). Catalysed by uridine kinase: B9T62_33350.
- CMP <=> Cytidine. dATP + Cytidine <=> dADP + CMP (R01548). Catalysed by uridine kinase: B9T62_33350.
- CMP <=> Cytidine. dGTP + Cytidine <=> dGDP + CMP (R02091). Catalysed by uridine kinase: B9T62_33350.
- CMP <=> Cytidine. dCTP + Cytidine <=> dCDP + CMP (R02371). Catalysed by uridine kinase: B9T62_33350.
- CMP <=> Cytidine. dUTP + Cytidine <=> dUDP + CMP (R02372). Catalysed by uridine kinase: B9T62_33350.
- CDP <=> CMP. ATP + CMP <=> ADP + CDP (R00512, EC 2.7.4.25). Catalysed by CMP/dCMP kinase: B9T62_20300.
- dUDP <=> dUMP. ATP + dUMP <=> ADP + dUDP (R02098, EC 2.7.4.9). Catalysed by dTMP kinase: B9T62_32210.
- dUMP <=> dCMP. dCMP + H2O <=> dUMP + Ammonia (R01663, EC 3.5.4.12). Catalysed by dCMP deaminase: B9T62_24400.
- dUTP <=> UTP. UTP + Formate <=> dUTP + CO2 + H2O (R11635, EC 1.1.98.6). Catalysed by ribonucleoside-triphosphate reductase (formate): nrdD.
- CTP <=> dCTP. CTP + Formate <=> dCTP + CO2 + H2O (R11636, EC 1.1.98.6). Catalysed by ribonucleoside-triphosphate reductase (formate): nrdD.
- (S)-5-Amino-3-oxohexanoic acid <=> L-3-Aminobutyryl-CoA. (S)-5-Amino-3-oxohexanoic acid + Acetyl-CoA <=> L-3-Aminobutyryl-CoA + Acetoacetate (R10564, EC 2.3.1.247). Catalysed by 3-keto-5-aminohexanoate cleavage enzyme: B9T62_11665.
- L-Serine <=> Dehydroalanine. L-Serine <=> Dehydroalanine + H2O (R00590, EC 4.3.1.17). Catalysed by L-serine dehydratase: sdaAB, sdaAA.
- L-Serine <=> 5,10-Methylenetetrahydromethanopterin. L-Serine + 5,6,7,8-Tetrahydromethanopterin <=> 5,10-Methylenetetrahydromethanopterin + Glycine + H2O (R09099, EC 2.1.2.1). Catalysed by glycine hydroxymethyltransferase: B9T62_29570.
- Chitobiose <=> N-Acetyl-D-glucosamine. Chitobiose + H2O <=> 2 N-Acetyl-D-glucosamine (R00022, EC 3.2.1.52). Catalysed by beta-N-acetylhexosaminidase: B9T62_02440, B9T62_05970, B9T62_11815, B9T62_33445.
- Uroporphyrinogen I <=> Coproporphyrinogen I. Uroporphyrinogen I <=> Coproporphyrinogen I + 4 CO2 (R04972, EC 4.1.1.37). Catalysed by uroporphyrinogen decarboxylase: B9T62_07395, B9T62_17765.
- Heme <=> Heme O. Heme + H2O + trans,trans-Farnesyl diphosphate <=> Heme O + Diphosphate (R07411, EC 2.5.1.141). Catalysed by heme o synthase: B9T62_26350.
- Heme O <=> Heme A. Heme O + H2O + 2 Acceptor <=> Heme A + 2 Reduced acceptor (R07412, EC 1.17.99.9). Catalysed by heme a synthase: B9T62_26285.
- Hydroxyproline <=> L-1-Pyrroline-3-hydroxy-5-carboxylate. Hydroxyproline + NAD+ <=> L-1-Pyrroline-3-hydroxy-5-carboxylate + NADH + H+ (R03291, EC 1.5.1.2). Catalysed by pyrroline-5-carboxylate reductase: B9T62_02575, proC.
- Hydroxyproline <=> L-1-Pyrroline-3-hydroxy-5-carboxylate. Hydroxyproline + NADP+ <=> L-1-Pyrroline-3-hydroxy-5-carboxylate + NADPH + H+ (R03293, EC 1.5.1.2). Catalysed by pyrroline-5-carboxylate reductase: B9T62_02575, proC.
- alpha-D-Ribose 1-phosphate <=> D-Ribose 5-phosphate (R01057, EC 5.4.2.2, 5.4.2.7). Catalysed by phosphoglucomutase: B9T62_29455; phosphopentomutase: deoB (B9T62_21020).
- UMP <=> UTP. UTP + H2O <=> UMP + Diphosphate (R00662, EC 3.6.1.-). Catalysed by nucleoside triphosphate pyrophosphatase: B9T62_25105.
- UMP <=> Uridine. UMP + H2O <=> Uridine + Orthophosphate (R00963, EC 3.1.3.5, 3.1.3.-). Catalysed by 5'-nucleotidase: B9T62_04565; 2',3'-cyclic-nucleotide 2'-phosphodiesterase / 3'-nucleotidase / 5'-nucleotidase: B9T62_33250; pyrimidine 5'-nucleotidase: B9T62_01610.
- UMP <=> Uracil. UMP + Diphosphate <=> Uracil + 5-Phospho-alpha-D-ribose 1-diphosphate (R00966, EC 2.4.2.9). Catalysed by uracil phosphoribosyltransferase: B9T62_29565; pyrimidine operon attenuation protein / uracil phosphoribosyltransferase: B9T62_23700.
- UMP <=> Uridine. UTP + Uridine <=> UDP + UMP (R00967). Catalysed by uridine kinase: B9T62_33350.
- UMP <=> Uridine. GTP + Uridine <=> GDP + UMP (R00968, EC 2.7.1.48). Catalysed by uridine kinase: B9T62_33350.
- UMP <=> Uridine. ITP + Uridine <=> IDP + UMP (R00970). Catalysed by uridine kinase: B9T62_33350.
- UMP <=> Uridine. dGTP + Uridine <=> dGDP + UMP (R01880). Catalysed by uridine kinase: B9T62_33350.
- UMP <=> Uridine. dTTP + Uridine <=> dTDP + UMP (R02097). Catalysed by uridine kinase: B9T62_33350.
- UMP <=> Uridine. dCTP + Uridine <=> dCDP + UMP (R02327). Catalysed by uridine kinase: B9T62_33350.
- UMP <=> Uridine. dUTP + Uridine <=> dUDP + UMP (R02332). Catalysed by uridine kinase: B9T62_33350.
- Thiamin diphosphate <=> Thiamin monophosphate. Thiamin diphosphate + H2O <=> Thiamin monophosphate + Orthophosphate (R00615, EC 3.6.1.-). Catalysed by ribosome biogenesis GTPase / thiamine phosphate phosphatase: rsgA.
- Thiamin diphosphate <=> Thiamin triphosphate. Thiamin diphosphate + ADP <=> Thiamin triphosphate + AMP (R11319, EC 2.7.4.3). Catalysed by adenylate kinase: B9T62_28545.
- Inositol 1-phosphate <=> myo-Inositol. Inositol 1-phosphate + H2O <=> myo-Inositol + Orthophosphate (R01185, EC 3.1.3.25). Catalysed by myo-inositol-1(or 4)-monophosphatase: B9T62_35350.
- myo-Inositol <=> 2,4,6/3,5-Pentahydroxycyclohexanone. myo-Inositol + NAD+ <=> 2,4,6/3,5-Pentahydroxycyclohexanone + NADH + H+ (R01183, EC 1.1.1.18). Catalysed by myo-inositol 2-dehydrogenase / D-chiro-inositol 1-dehydrogenase: B9T62_29905, iolG (B9T62_31155).
- 2,4,6/3,5-Pentahydroxycyclohexanone <=> 3D-3,5/4-Trihydroxycyclohexane-1,2-dione. 2,4,6/3,5-Pentahydroxycyclohexanone <=> 3D-3,5/4-Trihydroxycyclohexane-1,2-dione + H2O (R02782, EC 4.2.1.44). Catalysed by inosose dehydratase: iolE (B9T62_31125).
- 3D-3,5/4-Trihydroxycyclohexane-1,2-dione <=> 5-Deoxy-D-glucuronate. 3D-3,5/4-Trihydroxycyclohexane-1,2-dione + H2O <=> 5-Deoxy-D-glucuronate (R08603, EC 3.7.1.22). Catalysed by 3D-(3,5/4)-trihydroxycyclohexane-1,2-dione acylhydrolase (decyclizing): iolD (B9T62_31130).
- 5-Deoxy-D-glucuronate <=> 2-Deoxy-5-keto-D-gluconic acid (R08503, EC 5.3.1.30). Catalysed by 5-deoxy-glucuronate isomerase: iolB (B9T62_31150).
- Links Menaquinol and Menaquinone. 2 Menaquinol + Oxygen + n H+ <=> 2 Menaquinone + 2 H2O + n H+ (R09492, EC 7.1.1.5). Catalysed by cytochrome aa3-600 menaquinol oxidase subunit II: qoxA (B9T62_37850); cytochrome aa3-600 menaquinol oxidase subunit I: qoxB (B9T62_37845); cytochrome aa3-600 menaquinol oxidase subunit III: qoxC (B9T62_37840); cytochrome aa3-600 menaquinol oxidase subunit IV: qoxD (B9T62_37835).
- Menaquinone <=> Menaquinol. Menaquinone + H+ + NADH <=> Menaquinol + NAD+ (R02964, EC 1.6.5.2). Catalysed by NAD(P)H dehydrogenase (quinone): B9T62_06150, B9T62_30585; NAD(P)H dehydrogenase (quinone): B9T62_11840, B9T62_30955.
- 2-Polyprenyl-6-methoxy-1,4-benzoquinone <=> 2-Polyprenyl-3-methyl-6-methoxy-1,4-benzoquinone. 2-Polyprenyl-6-methoxy-1,4-benzoquinone + S-Adenosyl-L-methionine <=> 2-Polyprenyl-3-methyl-6-methoxy-1,4-benzoquinone + S-Adenosyl-L-homocysteine (R08774). Catalysed by demethylmenaquinone methyltransferase / 2-methoxy-6-polyprenyl-1,4-benzoquinol methylase: B9T62_20225.
- Links Ubiquinol and Ubiquinone. 2 Ubiquinol + Oxygen + 4 H+ <=> 2 Ubiquinone + 2 H2O + 4 H+ (R11325, EC 7.1.1.7). Catalysed by cytochrome bd ubiquinol oxidase subunit I: B9T62_31905; cytochrome bd ubiquinol oxidase subunit II: cydB (B9T62_31900).
- Carboxynorspermidine <=> Norspermidine. Carboxynorspermidine <=> Norspermidine + CO2 (R09082, EC 4.1.1.96). Catalysed by carboxynorspermidine decarboxylase: nspC (B9T62_06585).
- meso-2,6-Diaminoheptanedioate <=> UDP-N-acetylmuramoyl-L-alanyl-gamma-D-glutamyl-meso-2,6-diaminopimelate. ATP + UDP-N-acetylmuramoyl-L-alanyl-D-glutamate + meso-2,6-Diaminoheptanedioate <=> ADP + Orthophosphate + UDP-N-acetylmuramoyl-L-alanyl-gamma-D-glutamyl-meso-2,6-diaminopimelate (R02788, EC 6.3.2.13). Catalysed by UDP-N-acetylmuramoyl-L-alanyl-D-glutamate--2,6-diaminopimelate ligase: B9T62_23840.
- UDP-N-acetylmuramoyl-L-alanyl-gamma-D-glutamyl-meso-2,6-diaminopimelate <=> UDP-N-acetylmuramoyl-L-alanyl-D-glutamyl-6-carboxy-L-lysyl-D-alanyl-D-alanine. ATP + UDP-N-acetylmuramoyl-L-alanyl-gamma-D-glutamyl-meso-2,6-diaminopimelate + D-Alanyl-D-alanine <=> ADP + Orthophosphate + UDP-N-acetylmuramoyl-L-alanyl-D-glutamyl-6-carboxy-L-lysyl-D-alanyl-D-alanine (R04617, EC 6.3.2.10). Catalysed by UDP-N-acetylmuramoyl-tripeptide--D-alanyl-D-alanine ligase: B9T62_23835.

This pathway is Metabolic pathways - Paenibacillus donghaensis.
KEGG pathway pdh01100
